Carbohydrate Metabolism in an organism or community that the file does not name
Subsystem of SRR9206100.asm1 (Gibbons-Lab/2021_microbiome_course_data), a genome-scale metabolic model of an organism or community that the file does not name. It holds 7 reactions and 4 genes.
The model file names no subsystems; reactions are grouped by the subsystem or pathway that their identifiers have in BiGG, VMH, KEGG or MetaCyc, so a group may be only a fragment of its pathway.

1. Acetate CoA ligase AMP-forming
   Acetate + ATP → Acetyl adenylate + Diphosphate  (cytosol)
   Genes: k141_17_20

2. Acetyl adenylate CoA ligase AMP-forming
   Acetyl adenylate + CoA ⇌ Acetyl-CoA + AMP  (cytosol)
   Genes: k141_17_20

3. Alpha-D-Glucose 1-epimerase
   D-Glucose ⇌ Beta-D-Glucose  (cytosol)

4. ATP D-glucose 6-phosphotransferase
   ATP + Beta-D-Glucose → ADP + Beta D glucose 6 phosphate + H+  (cytosol)
   Genes: k141_117_26

5. Aldose 1-epimerase, EC 5.1.3.3
   Alpha D-glucose ⇌ D-Glucose  (cytosol)
   Genes: k141_133_22

6. Hexokinase (D-glucose:ATP)
   ATP + D-Glucose → ADP + D-Glucose 6-phosphate + H+  (cytosol)
   Genes: k141_117_26

7. Ribokinase reversible
   ATP + D-Ribose → ADP + Alpha-D-Ribose 5-phosphate + H+  (cytosol)
   Genes: k141_110_20

Genes: k141_17_20, k141_117_26, k141_133_22, k141_110_20